Pathway: Starch and sucrose metabolism - Shigella flexneri 301 (serotype 2a)
KEGG pathway sfl00500
Organism: Shigella flexneri 301 (serotype 2a) (Prokaryotes > Bacteria > Enterobacteria > Shigella)
Projected from a reference pathway through KEGG orthologs, so not all of it need apply to this organism.
Class: Metabolism > Carbohydrate metabolism

## Glycogen biosynthesis, glucose-1P => glycogen/starch (module M00854, complete in this genome)
(1) D-Glucose 1-phosphate => UDP-glucose. UTP + D-Glucose 1-phosphate <=> Diphosphate + UDP-glucose (R00289, EC 2.7.7.9). Catalysed by UTP--glucose-1-phosphate uridylyltransferase: galU (SF1236), galF (SF2105).
(2) UDP-glucose => Amylose. Reaction R00292. No gene is listed for this step.
(3) From the substrate of step 1: D-Glucose 1-phosphate => ADP-glucose. ATP + D-Glucose 1-phosphate <=> Diphosphate + ADP-glucose (R00948, EC 2.7.7.27). Catalysed by glucose-1-phosphate adenylyltransferase: glgC (SF3453).
(4) ADP-glucose => Amylose. ADP-glucose + Amylose <=> ADP + Amylose (R02421, EC 2.4.1.21). Catalysed by starch synthase: glgA (SF3452).
(5) Amylose <=> Starch (R02110, EC 2.4.1.18). Catalysed by 1,4-alpha-glucan branching enzyme: glgB (SF3455).

## Glycogen degradation, glycogen => glucose-6P (module M00855, complete in this genome)
(1) Starch => D-Glucose 1-phosphate. Starch + Orthophosphate <=> Amylose + D-Glucose 1-phosphate (R02111, EC 2.4.1.1). Catalysed by glycogen phosphorylase: malP (SF3440), glgP (SF3451); 4-alpha-glucanotransferase: malQ (SF3439); glycogen debranching enzyme: glgX (SF3454).
(2) D-Glucose 1-phosphate <=> D-Glucose 6-phosphate (R08639, EC 5.4.2.2). Catalysed by phosphoglucomutase: pgm (SF0605).

## Further reactions
- D-Glucose => D-Glucose 6-phosphate. ATP + D-Glucose <=> ADP + D-Glucose 6-phosphate (R00299, EC 2.7.1.2). Catalysed by glucokinase: glk (SF2454).
- alpha,alpha-Trehalose => D-Glucose. alpha,alpha-Trehalose + H2O <=> 2 D-Glucose (R00010, EC 3.2.1.28). Catalysed by alpha,alpha-trehalase: treA (SF1200), treF (SF3550).
- beta-D-Glucose 1-phosphate <=> D-Glucose 6-phosphate (R11310, EC 5.4.2.6). Catalysed by beta-phosphoglucomutase: ycjU (SF1323).
- D-Glucose 6-phosphate <=> D-Fructose 6-phosphate (R00771, EC 5.3.1.9). Catalysed by glucose-6-phosphate isomerase: pgi (SF4180).
- alpha,alpha'-Trehalose 6-phosphate => D-Glucose + D-Glucose 6-phosphate. H2O + alpha,alpha'-Trehalose 6-phosphate <=> D-Glucose + D-Glucose 6-phosphate (R00837, EC 3.2.1.93). Catalysed by trehalose-6-phosphate hydrolase: treC (SF4251).
- alpha,alpha'-Trehalose 6-phosphate => alpha,alpha-Trehalose. alpha,alpha'-Trehalose 6-phosphate + H2O <=> alpha,alpha-Trehalose + Orthophosphate (R02778, EC 3.1.3.12). Catalysed by trehalose 6-phosphate phosphatase: otsB (SF1944).
- alpha,alpha-Trehalose => alpha,alpha'-Trehalose 6-phosphate. alpha,alpha-Trehalose + Protein N(pi)-phospho-L-histidine <=> alpha,alpha'-Trehalose 6-phosphate + Protein histidine (R02780, EC 2.7.1.201). Catalysed by sugar PTS system EIIA component: crr (SF2472); trehalose PTS system EIIBC or EIIBCA component: treB (SF4250).
- Cellobiose => D-Glucose. Cellobiose + H2O <=> 2 D-Glucose (R00306, EC 3.2.1.21). Catalysed by beta-glucosidase: bglX (SF2217).
- Cellobiose => 6-Phospho-beta-D-glucosyl-(1,4)-D-glucose. Protein N(pi)-phospho-L-histidine + Cellobiose <=> Protein histidine + 6-Phospho-beta-D-glucosyl-(1,4)-D-glucose (R11172, EC 2.7.1.205). Catalysed by cellobiose PTS system EIIA component: celC (SF1490); cellobiose PTS system EIIB component: celA (SF1488); cellobiose PTS system EIIC component: celB (SF1489).
- 6-Phospho-beta-D-glucosyl-(1,4)-D-glucose => D-Glucose 6-phosphate + D-Glucose. 6-Phospho-beta-D-glucosyl-(1,4)-D-glucose + H2O <=> D-Glucose + D-Glucose 6-phosphate (R00839, EC 3.2.1.86). Catalysed by 6-phospho-beta-glucosidase: celF (SF1494); 6-phospho-beta-glucosidase: bglA (SF2887).
- Cellodextrin => Cellobiose + D-Glucose. Cellodextrin + (n-2) H2O <=> (n-2) D-Glucose + Cellobiose (R02887, EC 3.2.1.21). Catalysed by beta-glucosidase: bglX.
- Starch <=> Dextrin + Maltose (R02112, EC 3.2.1.1). Catalysed by alpha-amylase: amyA (SF1970), malS (SF3615).
- Maltose => D-Glucose. Maltose + H2O <=> 2 D-Glucose (R00028, EC 3.2.1.20). Catalysed by alpha-glucosidase: malZ (SF0340).
- Maltose => Maltose 6'-phosphate. Protein N(pi)-phospho-L-histidine + Maltose <=> Protein histidine + Maltose 6'-phosphate (R04111, EC 2.7.1.208). Catalysed by alpha-glucoside PTS system EIICB component: glvB (SF3780); sugar PTS system EIIA component: crr; maltose/glucose PTS system EIICB component: malX (SF1645).
- Maltose => D-Glucose + Amylose. Amylose + n D-Glucose <=> n Maltose (R05196, EC 2.4.1.25). Catalysed by 4-alpha-glucanotransferase: malQ.
- Maltodextrin => Maltose. Maltodextrin + H2O <=> Maltose (R11262, EC 3.2.1.1). Catalysed by alpha-amylase: amyA, malS.
- Sucrose => D-Glucose + D-Fructose. Sucrose + H2O <=> D-Fructose + D-Glucose (R00801, EC 3.2.1.20, 3.2.1.26). Catalysed by alpha-glucosidase: malZ; beta-fructofuranosidase: SF2430.
- D-Fructose => D-Fructose 6-phosphate. ATP + D-Fructose <=> ADP + D-Fructose 6-phosphate (R00760, EC 2.7.1.4). Catalysed by fructokinase: yajF (SF0330).
- Sucrose 6-phosphate => D-Fructose + D-Glucose 6-phosphate. Sucrose 6-phosphate + H2O <=> D-Fructose + D-Glucose 6-phosphate (R03921, EC 3.2.1.26). Catalysed by beta-fructofuranosidase: SF2430.
- beta-D-Glucoside => D-Glucose. beta-D-Glucoside + H2O <=> D-Glucose + ROH (R03527, EC 3.2.1.21). Catalysed by beta-glucosidase: bglX.

## Modules complete in this genome
- Glycogen degradation, glycogen => glucose-6P (M00855)
- Glycogen biosynthesis, glucose-1P => glycogen/starch (M00854)
